Tyrosine metabolism in Campylobacter subantarcticus LMG 24374
Subsystem of AGORA2 Campylobacter subantarcticus LMG 24374, a genome-scale metabolic model of Campylobacter subantarcticus LMG 24374, version 2.01. It holds 3 reactions and 4 genes.

1. prephenate dehydrogenase (PPND), EC 1.3.1.12
   NAD+ + Prephenate -> 3-(4-hydroxyphenyl)pyruvate + CO2 + NADH  (cytosol)
   Genes: CSUB8521_RS01100

2. Tyrosine Transaminase (TYRTA), EC 2.6.1.1, 2.6.1.5, 2.6.1.57, 2.6.1.9
   2-Oxoglutarate + L-tyrosine <-> 3-(4-hydroxyphenyl)pyruvate + L-glutamate  (cytosol)
   Genes: (CSUB8521_RS03100 or CSUB8521_RS08035) or (CSUB8521_RS07710 and CSUB8521_RS07710)

3. PrephenateNADP+ oxidoreductase(decarboxylating) (PPND2), EC 1.3.1.13
   NADP+ + Prephenate -> 3-(4-hydroxyphenyl)pyruvate + CO2 + NADPH  (cytosol)
   Genes: CSUB8521_RS01100

Genes: CSUB8521_RS01100, CSUB8521_RS03100, CSUB8521_RS08035, CSUB8521_RS07710